A KEGG organism pathway
Organism: Brucella abortus bv. 9 C68 (Prokaryotes > Bacteria > Alphaproteobacteria > Brucella)
Projected from a reference pathway through KEGG orthologs, so not all of it need apply to this organism.

## Reaction sequence 1
1. beta-D-Glucose 6-phosphate => D-Glucono-1,5-lactone 6-phosphate. beta-D-Glucose 6-phosphate + NADP+ <=> D-Glucono-1,5-lactone 6-phosphate + NADPH + H+ (R02736, EC 1.1.1.363, 1.1.1.49). Catalysed by glucose-6-phosphate 1-dehydrogenase: zwf (DK53_2450). Alternatively: beta-D-Glucose 6-phosphate + NAD+ <=> D-Glucono-1,5-lactone 6-phosphate + NADH + H+ (R10907, EC 1.1.1.363). Catalysed by glucose-6-phosphate 1-dehydrogenase: zwf.
2. D-Glucono-1,5-lactone 6-phosphate => 6-Phospho-D-gluconate. D-Glucono-1,5-lactone 6-phosphate + H2O <=> 6-Phospho-D-gluconate (R02035, EC 3.1.1.31). Catalysed by 6-phosphogluconolactonase: pgl (DK53_2449).
3. 6-Phospho-D-gluconate => D-Ribulose 5-phosphate. 6-Phospho-D-gluconate + NADP+ <=> D-Ribulose 5-phosphate + CO2 + NADPH + H+ (R01528, EC 1.1.1.44). Catalysed by 6-phosphogluconate dehydrogenase: gnd (DK53_3027). Alternatively: 6-Phospho-D-gluconate + NAD+ <=> D-Ribulose 5-phosphate + CO2 + NADH + H+ (R10221, EC 1.1.1.343). Catalysed by 6-phosphogluconate dehydrogenase: gnd.
4. D-Ribulose 5-phosphate <=> D-Xylulose 5-phosphate (R01529, EC 5.1.3.1). Catalysed by ribulose-phosphate 3-epimerase: rpe (DK53_846).
5. From the product of step 3: D-Ribulose 5-phosphate <=> D-Ribose 5-phosphate. D-Ribose 5-phosphate <=> D-Ribulose 5-phosphate (R01056, EC 5.3.1.6). Catalysed by ribose 5-phosphate isomerase A: rpiA (DK53_997).
6. D-Ribose 5-phosphate + D-Xylulose 5-phosphate <=> Sedoheptulose 7-phosphate + D-Glyceraldehyde 3-phosphate. Sedoheptulose 7-phosphate + D-Glyceraldehyde 3-phosphate <=> D-Ribose 5-phosphate + D-Xylulose 5-phosphate (R01641, EC 2.2.1.1). Catalysed by transketolase: tkt (DK53_1672).
7. Sedoheptulose 7-phosphate + D-Glyceraldehyde 3-phosphate <=> D-Erythrose 4-phosphate + D-Fructose 6-phosphate (R08575, EC 2.2.1.2). Catalysed by transaldolase: fsa (DK53_1737).
8. D-Erythrose 4-phosphate + D-Xylulose 5-phosphate <=> D-Fructose 6-phosphate + D-Glyceraldehyde 3-phosphate. D-Fructose 6-phosphate + D-Glyceraldehyde 3-phosphate <=> D-Erythrose 4-phosphate + D-Xylulose 5-phosphate (R01067, EC 2.2.1.1). Catalysed by transketolase: tkt.
9. D-Fructose 6-phosphate <=> alpha-D-Glucose 6-phosphate. alpha-D-Glucose 6-phosphate <=> D-Fructose 6-phosphate (R13199, EC 5.3.1.9). Catalysed by glucose-6-phosphate isomerase: DK53_326.
10. alpha-D-Glucose 6-phosphate <=> beta-D-Glucose 6-phosphate (R02739, EC 5.3.1.9). Catalysed by glucose-6-phosphate isomerase: DK53_326.

## Reaction sequence 2
1. Acetyl-CoA + Oxaloacetate <=> Citrate. Citrate + CoA <=> Acetyl-CoA + H2O + Oxaloacetate (R00351, EC 2.3.3.1). Catalysed by citrate synthase: gltA (DK53_1136).
2. Citrate => Isocitrate. Citrate <=> cis-Aconitate + H2O (R01325, EC 4.2.1.3). Catalysed by aconitate hydratase: acnA (DK53_107). Then: Isocitrate <=> cis-Aconitate + H2O (R01900, EC 4.2.1.3). Catalysed by aconitate hydratase: acnA. Alternatively: Citrate <=> Isocitrate (R01324, EC 4.2.1.3). Catalysed by aconitate hydratase: acnA.
3. Isocitrate => 2-Oxoglutarate. Isocitrate + NADP+ <=> Oxalosuccinate + NADPH + H+ (R01899, EC 1.1.1.42). Catalysed by isocitrate dehydrogenase: DK53_1183. Then: Oxalosuccinate <=> 2-Oxoglutarate + CO2 (R00268, EC 1.1.1.42). Catalysed by isocitrate dehydrogenase: DK53_1183. Alternatively: Isocitrate + NADP+ <=> 2-Oxoglutarate + CO2 + NADPH + H+ (R00267, EC 1.1.1.42). Catalysed by isocitrate dehydrogenase: DK53_1183.
4. 2-Oxoglutarate + Enzyme N6-(lipoyl)lysine => [Dihydrolipoyllysine-residue succinyltransferase] S-succinyldihydrolipoyllysine. 2-Oxoglutarate + Thiamin diphosphate <=> 3-Carboxy-1-hydroxypropyl-ThPP + CO2 (R00621, EC 1.2.4.2). Catalysed by 2-oxoglutarate dehydrogenase E1 component: sucA (DK53_1851). Then: 3-Carboxy-1-hydroxypropyl-ThPP + Enzyme N6-(lipoyl)lysine <=> [Dihydrolipoyllysine-residue succinyltransferase] S-succinyldihydrolipoyllysine + Thiamin diphosphate (R03316, EC 1.2.4.2). Catalysed by 2-oxoglutarate dehydrogenase E1 component: sucA. Alternatively: 2-Oxoglutarate + Enzyme N6-(lipoyl)lysine <=> [Dihydrolipoyllysine-residue succinyltransferase] S-succinyldihydrolipoyllysine + CO2 (R01700, EC 1.2.4.2). Catalysed by 2-oxoglutarate dehydrogenase E1 component: sucA.
5. [Dihydrolipoyllysine-residue succinyltransferase] S-succinyldihydrolipoyllysine => Succinyl-CoA + Enzyme N6-(dihydrolipoyl)lysine. Succinyl-CoA + Enzyme N6-(dihydrolipoyl)lysine <=> CoA + [Dihydrolipoyllysine-residue succinyltransferase] S-succinyldihydrolipoyllysine (R02570, EC 2.3.1.61). Catalysed by 2-oxoglutarate dehydrogenase E2 component (dihydrolipoamide succinyltransferase): sucB (DK53_1850).
6. Enzyme N6-(dihydrolipoyl)lysine => Enzyme N6-(lipoyl)lysine. Enzyme N6-(dihydrolipoyl)lysine + NAD+ <=> Enzyme N6-(lipoyl)lysine + NADH + H+ (R07618, EC 1.8.1.4). Catalysed by dihydrolipoyl dehydrogenase: lpdA (DK53_1116), lpdA (DK53_1846), lpdA (DK53_2681).
7. Succinyl-CoA <=> Succinate. ATP + Succinate + CoA <=> ADP + Orthophosphate + Succinyl-CoA (R00405, EC 6.2.1.5). Catalysed by succinyl-CoA synthetase alpha subunit: sucD (DK53_1852); succinyl-CoA synthetase beta subunit: sucC (DK53_1853). Alternatively: Succinyl-CoA + Acetate <=> Acetyl-CoA + Succinate (R10343, EC 2.8.3.18). Catalysed by succinyl-CoA:acetate CoA-transferase: DK53_1044.
8. Succinate <=> Fumarate. Quinone + Succinate <=> Hydroquinone + Fumarate (R02164, EC 1.3.5.1). Catalysed by succinate dehydrogenase flavoprotein subunit: sdhA (DK53_1829); succinate dehydrogenase iron-sulfur subunit: DK53_1828; succinate dehydrogenase cytochrome b subunit: sdhC (DK53_1831); succinate dehydrogenase membrane anchor subunit: sdhD (DK53_1830).
9. Fumarate <=> (S)-Malate. (S)-Malate <=> Fumarate + H2O (R01082, EC 4.2.1.2). Catalysed by fumarate hydratase, class I: DK53_947; fumarate hydratase, class II: fumC (DK53_2951).
10. (S)-Malate <=> Oxaloacetate. (S)-Malate + NAD+ <=> Oxaloacetate + NADH + H+ (R00342, EC 1.1.1.37). Catalysed by malate dehydrogenase: mdh (DK53_1854).

## Reaction sequence 3
1. Glycerone phosphate <=> D-Glyceraldehyde 3-phosphate. D-Glyceraldehyde 3-phosphate <=> Glycerone phosphate (R01015, EC 5.3.1.1). Catalysed by triosephosphate isomerase (TIM): tpiA (DK53_1127).
2. D-Glyceraldehyde 3-phosphate <=> 3-Phospho-D-glyceroyl phosphate. D-Glyceraldehyde 3-phosphate + Orthophosphate + NAD+ <=> 3-Phospho-D-glyceroyl phosphate + NADH + H+ (R01061, EC 1.2.1.12). Catalysed by glyceraldehyde 3-phosphate dehydrogenase (phosphorylating): gap (DK53_1673).
3. 3-Phospho-D-glyceroyl phosphate <=> 3-Phospho-D-glycerate. ATP + 3-Phospho-D-glycerate <=> ADP + 3-Phospho-D-glyceroyl phosphate (R01512, EC 2.7.2.3). Catalysed by phosphoglycerate kinase: DK53_1674.
4. 3-Phospho-D-glycerate <=> 2-Phospho-D-glycerate. 2-Phospho-D-glycerate <=> 3-Phospho-D-glycerate (R01518, EC 5.4.2.11). Catalysed by 2,3-bisphosphoglycerate-dependent phosphoglycerate mutase: gpm1 (DK53_2190).
5. 2-Phospho-D-glycerate <=> Phosphoenolpyruvate. 2-Phospho-D-glycerate <=> Phosphoenolpyruvate + H2O (R00658, EC 4.2.1.11). Catalysed by enolase 1/2/3: eno (DK53_1122).
6. Phosphoenolpyruvate => Pyruvate. ATP + Pyruvate <=> ADP + Phosphoenolpyruvate (R00200, EC 2.7.1.40). Catalysed by pyruvate kinase: pyk (DK53_1692).

## Reaction sequence 4
1. Acetyl-CoA + Oxaloacetate <=> Citrate. Reaction R00351 (gltA), as in step 1 of reaction sequence 2.
2. Citrate => cis-Aconitate. Reaction R01325 (acnA), as in step 2 of reaction sequence 2.
3. cis-Aconitate => Isocitrate. Reaction R01900 (acnA), as in step 2 of reaction sequence 2.
4. Isocitrate => Glyoxylate. Isocitrate <=> Succinate + Glyoxylate (R00479, EC 4.1.3.1). Catalysed by isocitrate/methylisocitrate lyase: aceA (DK53_1565).
5. Acetyl-CoA + Glyoxylate <=> (S)-Malate. (S)-Malate + CoA <=> Acetyl-CoA + H2O + Glyoxylate (R00472, EC 2.3.3.9). Catalysed by malate synthase: glcB (DK53_1601).
6. (S)-Malate <=> Oxaloacetate. Reaction R00342 (mdh), as in step 10 of reaction sequence 2.

## Reaction sequence 5
1. beta-D-Glucose 6-phosphate => D-Glucono-1,5-lactone 6-phosphate. Reaction R02736 (zwf), as in step 1 of reaction sequence 1.
2. D-Glucono-1,5-lactone 6-phosphate => 6-Phospho-D-gluconate. Reaction R02035 (pgl), as in step 2 of reaction sequence 1.
3. 6-Phospho-D-gluconate => 2-Dehydro-3-deoxy-6-phospho-D-gluconate. 6-Phospho-D-gluconate <=> 2-Dehydro-3-deoxy-6-phospho-D-gluconate + H2O (R02036, EC 4.2.1.12). Catalysed by phosphogluconate dehydratase: edd (DK53_2448).
4. 2-Dehydro-3-deoxy-6-phospho-D-gluconate <=> D-Glyceraldehyde 3-phosphate + Pyruvate (R05605, EC 4.1.2.14). Catalysed by 2-dehydro-3-deoxyphosphogluconate aldolase / (4S)-4-hydroxy-2-oxoglutarate aldolase: eda (DK53_3050).

## Reaction sequence 6
1. Glycine + Lipoylprotein <=> [Protein]-S8-aminomethyldihydrolipoyllysine + CO2 (R03425, EC 1.4.4.2). Catalysed by glycine cleavage system P protein (glycine dehydrogenase): gcvP (DK53_2498).
2. [Protein]-S8-aminomethyldihydrolipoyllysine + Tetrahydrofolate <=> Dihydrolipoylprotein + 5,10-Methylenetetrahydrofolate + Ammonia (R04125, EC 2.1.2.10). Catalysed by glycine cleavage system T protein (aminomethyltransferase): gcvT (DK53_2496).
3. Dihydrolipoylprotein => Lipoylprotein. Dihydrolipoylprotein + NAD+ <=> Lipoylprotein + NADH + H+ (R03815, EC 1.8.1.4). Catalysed by dihydrolipoyl dehydrogenase: lpdA.
4. From the substrate of step 2: Glycine + Tetrahydrofolate => Ammonia + 5,10-Methylenetetrahydrofolate. Glycine + Tetrahydrofolate + NAD+ <=> 5,10-Methylenetetrahydrofolate + Ammonia + CO2 + NADH + H+ (R01221, EC 1.4.1.27). Catalysed by glycine cleavage system P protein (glycine dehydrogenase): gcvP; dihydrolipoyl dehydrogenase: lpdA; glycine cleavage system T protein (aminomethyltransferase): gcvT; glycine cleavage system H protein: gcvH (DK53_2497).

## Reaction sequence 7
1. 3-Phospho-D-glycerate => 3-Phosphonooxypyruvate. 3-Phospho-D-glycerate + NAD+ <=> 3-Phosphonooxypyruvate + NADH + H+ (R01513, EC 1.1.1.95). Catalysed by D-3-phosphoglycerate dehydrogenase / 2-oxoglutarate reductase: serA (DK53_1635), DK53_2747.
2. 3-Phosphonooxypyruvate => O-Phospho-L-serine. O-Phospho-L-serine + 2-Oxoglutarate <=> 3-Phosphonooxypyruvate + L-Glutamate (R04173, EC 2.6.1.52). Catalysed by phosphoserine aminotransferase: DK53_1636.
3. O-Phospho-L-serine => L-Serine. O-Phospho-L-serine + H2O <=> L-Serine + Orthophosphate (R00582, EC 3.1.3.3). Catalysed by phosphoserine phosphatase: serB (DK53_1361).

## Reaction sequence 8
1. Propanoyl-CoA => (S)-Methylmalonyl-CoA. ATP + Propanoyl-CoA + HCO3- <=> ADP + Orthophosphate + (S)-Methylmalonyl-CoA (R01859, EC 6.4.1.3). Catalysed by propionyl-CoA carboxylase alpha subunit: pccA (DK53_1173); propionyl-CoA carboxylase beta subunit: pccB (DK53_1172).
2. (S)-Methylmalonyl-CoA => (R)-Methylmalonyl-CoA. (R)-Methylmalonyl-CoA <=> (S)-Methylmalonyl-CoA (R02765, EC 5.1.99.1). Catalysed by methylmalonyl-CoA/ethylmalonyl-CoA epimerase: mce (DK53_819).
3. (R)-Methylmalonyl-CoA <=> Succinyl-CoA (R00833, EC 5.4.99.2). Catalysed by methylmalonyl-CoA mutase: DK53_1175.

## Reaction sequence 9
1. L-Serine => O-Acetyl-L-serine. L-Serine + Acetyl-CoA <=> O-Acetyl-L-serine + CoA (R00586, EC 2.3.1.30). Catalysed by serine O-acetyltransferase: cysE (DK53_1243).
2. O-Acetyl-L-serine + Hydrogen sulfide => L-Cysteine. O-Acetyl-L-serine + Hydrogen sulfide <=> L-Cysteine + Acetate (R00897, EC 2.5.1.47). Catalysed by cysteine synthase: DK53_1039, DK53_1889.

## Reaction sequence 10
1. (S)-Malate <=> Pyruvate + CO2. (S)-Malate + NADP+ <=> Pyruvate + CO2 + NADPH + H+ (R00216, EC 1.1.1.40). Catalysed by malate dehydrogenase (oxaloacetate-decarboxylating)(NADP+): dme (DK53_1005), DK53_157, DK53_158.
2. Pyruvate => Phosphoenolpyruvate. ATP + Pyruvate + Orthophosphate <=> AMP + Phosphoenolpyruvate + Diphosphate (R00206, EC 2.7.9.1). Catalysed by pyruvate, orthophosphate dikinase: ppdK (DK53_521).

## Reaction sequence 11 (genes listed for only part of it)
1. CO2 + D-Ribulose 1,5-bisphosphate => 3-Phospho-D-glycerate. Reaction R00024. No gene is listed for this step.
2. 3-Phospho-D-glycerate <=> 3-Phospho-D-glyceroyl phosphate. Reaction R01512 (DK53_1674), as in step 3 of reaction sequence 3.
3. 3-Phospho-D-glyceroyl phosphate <=> D-Glyceraldehyde 3-phosphate. Reaction R01061 (gap), as in step 2 of reaction sequence 3.
4. D-Glyceraldehyde 3-phosphate <=> Glycerone phosphate. Reaction R01015 (tpiA), as in step 1 of reaction sequence 3.
5. D-Glyceraldehyde 3-phosphate + Glycerone phosphate <=> D-Fructose 1,6-bisphosphate. D-Fructose 1,6-bisphosphate <=> Glycerone phosphate + D-Glyceraldehyde 3-phosphate (R01068, EC 4.1.2.13). Catalysed by fructose-bisphosphate aldolase, class II: fba (DK53_2365).
6. D-Fructose 1,6-bisphosphate => D-Fructose 6-phosphate. D-Fructose 1,6-bisphosphate + H2O <=> D-Fructose 6-phosphate + Orthophosphate (R00762, EC 3.1.3.11). Catalysed by fructose-1,6-bisphosphatase I: DK53_2364; fructose-1,6-bisphosphatase II / sedoheptulose-1,7-bisphosphatase: glpX (DK53_1252).
7. D-Fructose 6-phosphate + D-Glyceraldehyde 3-phosphate <=> D-Erythrose 4-phosphate + D-Xylulose 5-phosphate. Reaction R01067 (tkt), as in step 8 of reaction sequence 1.
8. D-Erythrose 4-phosphate + Glycerone phosphate => Sedoheptulose 1,7-bisphosphate. Sedoheptulose 1,7-bisphosphate <=> Glycerone phosphate + D-Erythrose 4-phosphate (R01829, EC 4.1.2.13). Catalysed by fructose-bisphosphate aldolase, class II: fba.
9. From the product of step 7: D-Erythrose 4-phosphate + D-Fructose 6-phosphate <=> Sedoheptulose 7-phosphate + D-Glyceraldehyde 3-phosphate. Reaction R08575 (fsa), as in step 7 of reaction sequence 1.
10. From the product of step 8: Sedoheptulose 1,7-bisphosphate => Sedoheptulose 7-phosphate. Sedoheptulose 1,7-bisphosphate + H2O <=> Sedoheptulose 7-phosphate + Orthophosphate (R01845, EC 3.1.3.11, 3.1.3.37). Catalysed by fructose-1,6-bisphosphatase II / sedoheptulose-1,7-bisphosphatase: glpX.
11. Sedoheptulose 7-phosphate + D-Glyceraldehyde 3-phosphate <=> D-Ribose 5-phosphate + D-Xylulose 5-phosphate. Reaction R01641 (tkt), as in step 6 of reaction sequence 1.
12. D-Ribose 5-phosphate <=> D-Ribulose 5-phosphate. Reaction R01056 (rpiA), as in step 5 of reaction sequence 1.
13. From the product of step 11: D-Xylulose 5-phosphate <=> D-Ribulose 5-phosphate. Reaction R01529 (rpe), as in step 4 of reaction sequence 1.
14. D-Ribulose 5-phosphate => D-Ribulose 1,5-bisphosphate. Reaction R01523. No gene is listed for this step.

## Further reactions
* Acetyl-CoA => Malonyl-CoA. ATP + Acetyl-CoA + HCO3- <=> ADP + Orthophosphate + Malonyl-CoA (R00742, EC 6.4.1.2). Catalysed by acetyl-CoA carboxylase, biotin carboxylase subunit: accC (DK53_899); acetyl-CoA carboxylase carboxyl transferase subunit alpha: accA (DK53_1949); acetyl-CoA carboxylase carboxyl transferase subunit beta: accD (DK53_2023); acetyl-CoA carboxylase biotin carboxyl carrier protein: accB (DK53_900).
* 3-Hydroxypropionyl-CoA => Propenoyl-CoA. 3-Hydroxypropionyl-CoA <=> Propenoyl-CoA + H2O (R03045, EC 4.2.1.17). Catalysed by 3-hydroxyacyl-CoA dehydrogenase / enoyl-CoA hydratase / 3-hydroxybutyryl-CoA epimerase: DK53_2434.
* 3-Methylfumaryl-CoA => (3S)-Citramalyl-CoA. 3-Methylfumaryl-CoA + H2O <=> (3S)-Citramalyl-CoA (R09282, EC 4.2.1.153). Catalysed by 3-methylfumaryl-CoA hydratase: DK53_2974.
* Crotonoyl-CoA <=> (S)-3-Hydroxybutanoyl-CoA. (S)-3-Hydroxybutanoyl-CoA <=> Crotonoyl-CoA + H2O (R03026, EC 4.2.1.150, 4.2.1.17). Catalysed by short-chain-enoyl-CoA hydratase: DK53_1964; 3-hydroxyacyl-CoA dehydrogenase / enoyl-CoA hydratase / 3-hydroxybutyryl-CoA epimerase: DK53_2434.
* (S)-3-Hydroxybutanoyl-CoA <=> Acetoacetyl-CoA. (S)-3-Hydroxybutanoyl-CoA + NAD+ <=> Acetoacetyl-CoA + NADH + H+ (R01975, EC 1.1.1.35). Catalysed by 3-hydroxyacyl-CoA dehydrogenase / enoyl-CoA hydratase / 3-hydroxybutyryl-CoA epimerase: DK53_2434.
* Acetoacetyl-CoA <=> Acetyl-CoA. 2 Acetyl-CoA <=> CoA + Acetoacetyl-CoA (R00238, EC 2.3.1.9). Catalysed by acetyl-CoA C-acetyltransferase: phbA (DK53_1709), DK53_2433, DK53_2752.
* (2S)-Ethylmalonyl-CoA <=> (2R)-Ethylmalonyl-CoA (R09979, EC 5.1.99.1). Catalysed by methylmalonyl-CoA/ethylmalonyl-CoA epimerase: mce.
* Pyruvate => Oxaloacetate. ATP + Pyruvate + HCO3- <=> ADP + Orthophosphate + Oxaloacetate (R00344, EC 6.4.1.1). Catalysed by pyruvate carboxylase: pyc (DK53_1717).
* alpha-D-Glucose => alpha-D-Glucose 6-phosphate. ATP + alpha-D-Glucose <=> ADP + alpha-D-Glucose 6-phosphate (R01786, EC 2.7.1.2). Catalysed by glucokinase: glk (DK53_2193).
* Hydrogen peroxide => Oxygen. 2 Hydrogen peroxide <=> Oxygen + 2 H2O (R00009, EC 1.11.1.6). Catalysed by catalase: katA (DK53_2806).
* Glycine => L-Serine. 5,10-Methylenetetrahydrofolate + Glycine + H2O <=> Tetrahydrofolate + L-Serine (R00945, EC 2.1.2.1). Catalysed by glycine hydroxymethyltransferase: DK53_766.
* D-Glycerate => 2-Phospho-D-glycerate. D-Glycerate + ATP <=> 2-Phospho-D-glycerate + ADP (R08572, EC 2.7.1.165). Catalysed by glycerate 2-kinase: DK53_391.
* Acetate <=> Acetyl phosphate. ATP + Acetate <=> ADP + Acetyl phosphate (R00315, EC 2.7.2.1). Catalysed by acetate kinase: ackA (DK53_2794).
* Acetate => Acetyl-CoA. ATP + Acetate + CoA <=> AMP + Diphosphate + Acetyl-CoA (R00235, EC 6.2.1.1). Catalysed by acetyl-CoA synthetase: acs (DK53_1743), DK53_2750.
* 10-Formyltetrahydrofolate => 5,10-Methenyltetrahydrofolate. 5,10-Methenyltetrahydrofolate + H2O <=> 10-Formyltetrahydrofolate + H+ (R01655, EC 3.5.4.9). Catalysed by methylenetetrahydrofolate dehydrogenase (NADP+) / methenyltetrahydrofolate cyclohydrolase: DK53_2447.
* 5,10-Methenyltetrahydrofolate => 5,10-Methylenetetrahydrofolate. 5,10-Methylenetetrahydrofolate + NADP+ <=> 5,10-Methenyltetrahydrofolate + NADPH (R01220, EC 1.5.1.5). Catalysed by methylenetetrahydrofolate dehydrogenase (NADP+) / methenyltetrahydrofolate cyclohydrolase: DK53_2447.
* 5,10-Methylenetetrahydrofolate => 5-Methyltetrahydrofolate. 5-Methyltetrahydrofolate + NAD+ <=> 5,10-Methylenetetrahydrofolate + NADH + H+ (R07168, EC 1.5.1.54). Catalysed by methylenetetrahydrofolate reductase (NADH): metF (DK53_1416).
* Propanoyl-CoA => Propenoyl-CoA. Electron-transferring flavoprotein + Propanoyl-CoA <=> Reduced electron-transferring flavoprotein + Propenoyl-CoA (R04432, EC 1.3.8.1). Catalysed by butyryl-CoA dehydrogenase: DK53_2753.
* 3-Oxopropanoate => Acetyl-CoA. 3-Oxopropanoate + CoA + NAD+ <=> Acetyl-CoA + CO2 + NADH + H+ (R00705, EC 1.2.1.18, 1.2.1.27). Catalysed by malonate-semialdehyde dehydrogenase (acetylating) / methylmalonate-semialdehyde dehydrogenase: mmsA (DK53_1761).
* 3-Oxopropanoate => Acetyl-CoA. 3-Oxopropanoate + CoA + NADP+ <=> Acetyl-CoA + CO2 + NADPH + H+ (R00706, EC 1.2.1.18). Catalysed by malonate-semialdehyde dehydrogenase (acetylating) / methylmalonate-semialdehyde dehydrogenase: mmsA.
* 2-Dehydro-3-deoxy-D-gluconate => 2-Dehydro-3-deoxy-6-phospho-D-gluconate. ATP + 2-Dehydro-3-deoxy-D-gluconate <=> ADP + 2-Dehydro-3-deoxy-6-phospho-D-gluconate (R01541, EC 2.7.1.45). Catalysed by 2-dehydro-3-deoxygluconokinase: DK53_853.
* Oxaloacetate => Phosphoenolpyruvate. ATP + Oxaloacetate <=> ADP + Phosphoenolpyruvate + CO2 (R00341, EC 4.1.1.49). Catalysed by phosphoenolpyruvate carboxykinase (ATP): pckA (DK53_2009).
* D-Ribose 5-phosphate <=> 5-Phospho-alpha-D-ribose 1-diphosphate. ATP + D-Ribose 5-phosphate <=> AMP + 5-Phospho-alpha-D-ribose 1-diphosphate (R01049, EC 2.7.6.1). Catalysed by ribose-phosphate pyrophosphokinase: prs (DK53_1489).
* (Z)-But-2-ene-1,2,3-tricarboxylate <=> (2S,3R)-3-Hydroxybutane-1,2,3-tricarboxylate. (2S,3R)-3-Hydroxybutane-1,2,3-tricarboxylate <=> (Z)-But-2-ene-1,2,3-tricarboxylate + H2O (R04425, EC 4.2.1.99). Catalysed by aconitate hydratase A / 2-methylisocitrate dehydratase: acnA.
* Pyruvate => Acetyl-CoA. Pyruvate + CoA + NAD+ <=> Acetyl-CoA + CO2 + NADH + H+ (R00209, EC 1.2.1.104). Catalysed by pyruvate dehydrogenase E1 component subunit alpha: pdhA (DK53_1119); pyruvate dehydrogenase E1 component subunit beta: DK53_1118; dihydrolipoyl dehydrogenase: lpdA; pyruvate dehydrogenase E2 component (dihydrolipoyllysine-residue acetyltransferase): DK53_1117, DK53_3096.
* Butanoyl-CoA => Crotonoyl-CoA. Butanoyl-CoA + FAD <=> FADH2 + Crotonoyl-CoA (R01175, EC 1.3.8.1). Catalysed by butyryl-CoA dehydrogenase: DK53_2753.
* (S)-3-Hydroxybutanoyl-CoA <=> Acetoacetyl-CoA. (S)-3-Hydroxybutanoyl-CoA + NADP+ <=> Acetoacetyl-CoA + NADPH + H+ (R01976, EC 1.1.1.157). Catalysed by 3-hydroxybutyryl-CoA dehydrogenase: DK53_1890, DK53_2157, DK53_2922.
* 2-Oxoglutarate => Succinyl-CoA. 2-Oxoglutarate + CoA + NAD+ <=> Succinyl-CoA + CO2 + NADH + H+ (R08549, EC 1.2.1.105). Catalysed by 2-oxoglutarate dehydrogenase E1 component: sucA; dihydrolipoyl dehydrogenase: lpdA; 2-oxoglutarate dehydrogenase E2 component (dihydrolipoamide succinyltransferase): sucB.
* alpha-D-Glucose 6-phosphate <=> beta-D-Fructose 6-phosphate (R02740, EC 5.3.1.9). Catalysed by glucose-6-phosphate isomerase: DK53_326.
* L-Serine => Ammonia + Pyruvate. L-Serine <=> Pyruvate + Ammonia (R00220, EC 4.3.1.17, 4.3.1.19). Catalysed by L-serine dehydratase: DK53_1161; threonine dehydratase: ilvA (DK53_1037).
* Formaldehyde => Formate. S-Formylglutathione + H2O <=> Formate + Glutathione (R00527, EC 3.1.2.12). Catalysed by S-formylglutathione hydrolase: fghA (DK53_138).
* Formaldehyde => Formate. S-(Hydroxymethyl)glutathione + NAD+ <=> S-Formylglutathione + NADH + H+ (R06983, EC 1.1.1.284). Catalysed by S-(hydroxymethyl)glutathione dehydrogenase / alcohol dehydrogenase: DK53_142.

This pathway is Carbon metabolism - Brucella abortus bv. 9 C68.
KEGG pathway babu01200
Class: Pathway map

Carbon metabolism is the most basic aspect of life. This map presents an overall view of central carbon metabolism, where the number of carbons is shown for each compound denoted by a circle, excluding a cofactor (CoA, CoM, THF, or THMPT) that is replaced by an asterisk. The map contains carbon utilization pathways of glycolysis (map00010), pentose phosphate pathway (map00030), and citrate cycle (map00020), and six known carbon fixation pathways (map00710 and map00720) as well as some pathways of methane metabolism (map00680). The six carbon fixation pathways are: (1) reductive pentose phosphate cycle (Calvin cycle) in plants and cyanobacteria that perform oxygenic photosynthesis, (2) reductive citrate cycle in photosynthetic green sulfur bacteria and some chemolithoautotrophs, (3) 3-hydroxypropionate bi-cycle in photosynthetic green nonsulfur bacteria, two variants of 4-hydroxybutyrate pathways in Crenarchaeota called (4) hydroxypropionate-hydroxybutyrate cycle and (5) dicarboxylate-hydroxybutyrate cycle, and (6) reductive acetyl-CoA pathway in methanogenic bacteria.

## Modules complete in this genome
* Serine biosynthesis, glycerate-3P => serine (M00020)
* Cysteine biosynthesis, serine => cysteine (M00021)
* Citrate cycle, first carbon oxidation, oxaloacetate => 2-oxoglutarate (M00010)
* Citrate cycle, second carbon oxidation, 2-oxoglutarate => oxaloacetate (M00011)
* Glyoxylate cycle (M00012)
* Glycolysis, core module involving three-carbon compounds (M00002)
* Pentose phosphate pathway (Pentose phosphate cycle) (M00004)
* PRPP biosynthesis, ribose-5P => PRPP (M00005)
* Pentose phosphate pathway, oxidative phase, glucose-6P => ribulose-5P (M00006)
* Pentose phosphate pathway, non-oxidative phase, fructose-6P => ribose-5P (M00007)
* Entner-Doudoroff pathway, glucose-6P => glyceraldehyde-3P + pyruvate (M00008)
* Citrate cycle (TCA cycle, Krebs cycle) (M00009)
* Propanoyl-CoA metabolism, propanoyl-CoA => succinyl-CoA (M00741)
* Glycine cleavage system (M00621)
* Pyruvate oxidation, pyruvate => acetyl-CoA (M00307)
* CAM (Crassulacean acid metabolism), light (M00169)
